Streptomycin biosynthesis in Sideroxydans lithotrophicus ES-1
Subsystem of KBase model GCF_000025705.1, a genome-scale metabolic model of Sideroxydans lithotrophicus ES-1. It holds 6 reactions and 8 genes.
The model file names no subsystems; reactions are grouped by the subsystem or pathway that their identifiers have in BiGG, VMH, KEGG or MetaCyc, so a group may be only a fragment of its pathway.

1. dTTP:alpha-D-glucose-1-phosphate thymidylyltransferase (rxn01675_c0), EC 2.7.7.24
   Glucose-1-phosphate + TTP <=> PPi + dTDPglucose  (cytosol)
   Genes: SLIT_RS14520 and SLIT_RS00245

2. dTDPglucose 4,6-hydro-lyase (rxn01997_c0), EC 4.2.1.46
   dTDPglucose => H2O + dTDP-4-oxo-6-deoxy-D-glucose  (cytosol)
   Genes: SLIT_RS14510

3. dTDP-4-dehydro-6-deoxy-D-glucose 3,5-epimerase (rxn02000_c0), EC 5.1.3.13
   dTDP-4-oxo-6-deoxy-D-glucose <=> dTDP-4-oxo-L-rhamnose  (cytosol)
   Genes: SLIT_RS14460 and SLIT_RS14525

4. dTDP-6-deoxy-L-mannose:NADP+ 4-oxidoreductase (rxn02003_c0), EC 1.1.1.133
   NADP + dTDP-rhamnose <=> NADPH + H+ + dTDP-4-oxo-L-rhamnose  (cytosol)
   Genes: SLIT_RS14530

5. 1D-myo-Inositol 3-phosphate phosphohydrolase (rxn00883_c0), EC 3.1.3.25
   H2O + Inositol 3-phosphate => Phosphate + L-Inositol  (cytosol)
   Genes: SLIT_RS11280

6. ATP:D-glucose 6-phosphotransferase (rxn00216_c0), EC 2.7.1.1, 2.7.1.2
   ATP + D-Glucose <=> ADP + H+ + D-glucose-6-phosphate  (cytosol)
   Genes: SLIT_RS04900